Cofactor and Prosthetic Group Biosynthesis in Clostridium cocleatum DSM 1551
Subsystem of EMBL GEMs Clostridium cocleatum DSM 1551, a genome-scale metabolic model of Clostridium cocleatum DSM 1551. It holds 66 reactions and 53 genes.
The model file names no subsystems; reactions are grouped by the subsystem or pathway that their identifiers have in BiGG, VMH, KEGG or MetaCyc, so a group may be only a fragment of its pathway.

reaction | equation | compartment | EC | gene rule | PMID
ADCL: 4-aminobenzoate synthase | 4-amino-4-deoxychorismate -> 4-Aminobenzoate + H+ + Pyruvate | cytosol | 4.1.3.38 | mltG | -
DXPS: 1-deoxy-D-xylulose 5-phosphate synthase | Glyceraldehyde 3-phosphate + H+ + Pyruvate -> CO2 + 1-deoxy-D-xylulose 5-phosphate | cytosol | 2.2.1.7 | dxs | -
DXPRIi: 1-deoxy-D-xylulose reductoisomerase | 1-deoxy-D-xylulose 5-phosphate + H+ + NADPH -> 2-C-methyl-D-erythritol 4-phosphate + NADP+ | cytosol | 1.1.1.267 | BMW96_RS01065 | -
MEPCT: 2-C-methyl-D-erythritol 4-phosphate cytidylyltransferase | 2-C-methyl-D-erythritol 4-phosphate + CTP + H+ -> 4-(cytidine 5'-diphospho)-2-C-methyl-D-erythritol + Diphosphate | cytosol | 2.7.7.60 | ispD | -
CDPMEK: 4-(cytidine 5'-diphospho)-2-C-methyl-D-erythritol kinase | 4-(cytidine 5'-diphospho)-2-C-methyl-D-erythritol + ATP -> 2-phospho-4-(cytidine 5'-diphospho)-2-C-methyl-D-erythritol + ADP + H+ | cytosol | 2.7.1.148 | ispE | -
MECDPS: 2-C-methyl-D-erythritol 2,4-cyclodiphosphate synthase | 2-phospho-4-(cytidine 5'-diphospho)-2-C-methyl-D-erythritol -> 2-C-methyl-D-erythritol 2,4-cyclodiphosphate + CMP | cytosol | 4.6.1.12 | ispF | -
MECDPDH2: 2C-methyl-D-erythritol 2,4 cyclodiphosphate dehydratase | 2-C-methyl-D-erythritol 2,4-cyclodiphosphate + NADH -> 1-hydroxy-2-methyl-2-(E)-butenyl 4-diphosphate + H2O + NAD+ | cytosol | - | ispG | -
DMPPS: 1-hydroxy-2-methyl-2-(E)-butenyl 4-diphosphate reductase (dmpp) | H+ + 1-hydroxy-2-methyl-2-(E)-butenyl 4-diphosphate + NADH -> Dimethylallyl diphosphate + H2O + NAD+ | cytosol | 1.17.1.2 | BMW96_RS02630 or BMW96_RS04225 | -
DMATT: Dimethylallyltranstransferase | Dimethylallyl diphosphate + Isopentenyl diphosphate -> Geranyl diphosphate + Diphosphate | cytosol | 2.5.1.1 | BMW96_RS00285 | -
GRTT: Geranyltranstransferase | Geranyl diphosphate + Isopentenyl diphosphate -> Farnesyl diphosphate + Diphosphate | cytosol | 2.5.1.10 | BMW96_RS00285 | -
OCTDPS: Octaprenyl pyrophosphate synthase | Farnesyl diphosphate + 5 Isopentenyl diphosphate -> All-trans-Octaprenyl diphosphate + 5 Diphosphate | cytosol | 2.5.1.90 | - | -
DHNAOT: 1,4-dihydroxy-2-naphthoate octaprenyltransferase | 1,4-Dihydroxy-2-naphthoate + All-trans-Octaprenyl diphosphate -> 2-Demethylmenaquinone 8 + CO2 + H+ + Diphosphate | cytosol | - | - | -
AMMQT8_2: S-adenosylmethione:2-demethylmenaquinone methyltransferase | 2-Demethylmenaquinone 8 + S-Adenosyl-L-methionine -> S-Adenosyl-L-homocysteine + H+ + Menaquinone 8 | cytosol | - | - | -
UDCPDPS: Undecaprenyl diphosphate synthase | Farnesyl diphosphate + 8 Isopentenyl diphosphate -> 8 Diphosphate + Undecaprenyl diphosphate | cytosol | 2.5.1, 2.5.1.31, 2.5.1. | BMW96_RS01075 | -
IPDPS: 1-hydroxy-2-methyl-2-(E)-butenyl 4-diphosphate reductase (ipdp) | H+ + 1-hydroxy-2-methyl-2-(E)-butenyl 4-diphosphate + NADH -> H2O + Isopentenyl diphosphate + NAD+ | cytosol | 1.17.1.2 | BMW96_RS02630 or BMW96_RS04225 | -
PDX5PS: Pyridoxine 5'-phosphate synthase | 1-deoxy-D-xylulose 5-phosphate + NAD+ + O-Phospho-4-hydroxy-L-threonine -> CO2 + H+ + 2 H2O + NADH + Pyridoxine 5'-phosphate + Phosphate | cytosol | - | - | -
PDX5POi: Pyridoxine 5'-phosphate oxidase | O2 + Pyridoxine 5'-phosphate -> Hydrogen peroxide + Pyridoxal 5'-phosphate | cytosol | 1.4.3.5 | BMW96_RS09440 | -
ALATA_L2: Alanine transaminase | L-Alanine + Pyridoxal 5'-phosphate -> Pyridoxamine 5'-phosphate + Pyruvate | cytosol | - | - | -
PYAM5PO: Pyridoxamine 5'-phosphate oxidase | H2O + O2 + Pyridoxamine 5'-phosphate -> Hydrogen peroxide + Ammonium + Pyridoxal 5'-phosphate | cytosol | 1.4.3.5 | BMW96_RS09440 | -
THZPSN: Thiazole phosphate synthesis | ATP + L-Cysteine + 1-deoxy-D-xylulose 5-phosphate + L-Tyrosine -> 4-Methyl-5-(2-phosphoethyl)-thiazole + L-Alanine + AMP + CO2 + H+ + H2O + Diphosphate + 4-Hydroxy-benzyl alcohol | cytosol | - | hydG or (thiI and BMW96_RS13275) | -
TMPPP: Thiamine-phosphate diphosphorylase | 2-Methyl-4-amino-5-hydroxymethylpyrimidine diphosphate + 4-Methyl-5-(2-phosphoethyl)-thiazole + H+ -> Diphosphate + Thiamin monophosphate | cytosol | 2.5.1.3 | WP_092354421.1 | -
TMPK: Thiamine-phosphate kinase | ATP + Thiamin monophosphate -> ADP + Thiamine diphosphate | cytosol | 2.7.4.16 | - | -
ASPO6: L-aspartate oxidase | L-Aspartate + O2 -> H+ + Hydrogen peroxide + Iminoaspartate | cytosol | 1.4.3.16 | - | -
QULNS: Quinolinate synthase | Dihydroxyacetone phosphate + Iminoaspartate -> 2 H2O + Phosphate + Quinolinate | cytosol | 2.5.1.72 | nadA | -
NNDPR: Nicotinate-nucleotide diphosphorylase (carboxylating) | 2 H+ + 5-Phospho-alpha-D-ribose 1-diphosphate + Quinolinate -> CO2 + Nicotinate D-ribonucleotide + Diphosphate | cytosol | 2.4.2.19 | nadC | -
BTS3r: Biotin synthase | Dethiobiotin + 2 Sulfur <-> Biotin + Hydrogen sulfide | cytosol | 2.8.1.6 | hydE | -
BTS4: Biotin synthase | S-Adenosyl-L-methionine + Dethiobiotin + Sulfur -> Biotin + 5'-Deoxyadenosine + H+ + L-Methionine | cytosol | 2.8.1.6 | bioB | -
5DOAN: 5'-deoxyadenosine nuclosidase | 5'-Deoxyadenosine + H2O -> 5'-deoxyribose + Adenine | cytosol | - | BMW96_RS00180 | -
CBIAT: Cobinamide adenyltransferase | ATP + Cobinamide + H+ <-> Adenosyl cobinamide + Inorganic triphosphate | cytosol | 2.5.1.17 | BMW96_RS12505 | -
CBLAT: Cob(I)alamin adenosyltransferase | ATP + Cob(I)alamin + H+ <-> Adenosylcobalamin + Inorganic triphosphate | cytosol | 2.5.1.17 | BMW96_RS12505 | -
CBIAT_DELETE: Cobinamide adenyltransferase | ATP + Cobinamide + H2O -> Adenosyl cobinamide + Phosphate + Diphosphate | cytosol | - | BMW96_RS12505 | -
CBLAT_DELETE: Cob(I)alamin adenosyltransferase | ATP + Cob(I)alamin + H2O -> Adenosylcobalamin + Phosphate + Diphosphate | cytosol | 2.5.1.17 | BMW96_RS12505 | -
DHFS: Dihydrofolate synthase | ATP + Dihydropteroate + L-Glutamate -> ADP + 7,8-Dihydrofolate + H+ + Phosphate | cytosol | 6.3.2.17 | BMW96_RS01660 or BMW96_RS09670 | -
DHFR: Dihydrofolate reductase | 7,8-Dihydrofolate + H+ + NADPH <-> NADP+ + 5,6,7,8-Tetrahydrofolate | cytosol | 1.5.1.3 | BMW96_RS02160 | -
E4PD: Erythrose 4-phosphate dehydrogenase | D-Erythrose 4-phosphate + H2O + NAD+ <-> 4-Phospho-D-erythronate + 2 H+ + NADH | cytosol | 1.2.1.72 | - | -
PERD: Erythronate 4-phosphate (4per) dehydrogenase | 4-Phospho-D-erythronate + NAD+ <-> H+ + NADH + 2-Oxo-3-hydroxy-4-phosphobutanoate | cytosol | 1.1.1.290 | - | -
OHPBAT: O-Phospho-4-hydroxy-L-threonine:2-oxoglutarate aminotransferase | L-Glutamate + 2-Oxo-3-hydroxy-4-phosphobutanoate <-> 2-Oxoglutarate + O-Phospho-4-hydroxy-L-threonine | cytosol | 2.6.1.52 | serC | -
4HTHRS: 4-Hydroxy-L-threonine synthase | H2O + O-Phospho-4-hydroxy-L-threonine -> 4-Hydroxy-L-threonine + Phosphate | cytosol | 4.2.3.1 | thrC | -
4HTHRK: 4-Hydroxy-L-threonine kinase | 4-Hydroxy-L-threonine + ATP -> ADP + H+ + O-Phospho-4-hydroxy-L-threonine | cytosol | 2.7.1 | - | -
GTHOr: Glutathione oxidoreductase | Oxidized glutathione + H+ + NADPH <-> 2 Reduced glutathione + NADP+ | cytosol | 1.8.1.7 | - | -
GTPCI: GTP cyclohydrolase I | GTP + H2O -> 2-Amino-4-hydroxy-6-(erythro-1,2,3-trihydroxypropyl)dihydropteridine triphosphate + Formate + H+ | cytosol | 3.5.4.16 | folE or queF | -
DNTPPA: Dihydroneopterin triphosphate pyrophosphatase | 2-Amino-4-hydroxy-6-(erythro-1,2,3-trihydroxypropyl)dihydropteridine triphosphate + H2O -> Dihydroneopterin monophosphate + H+ + Diphosphate | cytosol | 3.6.1.67 | BMW96_RS04235 | -
DNMPPA: Dihydroneopterin monophosphate dephosphorylase | Dihydroneopterin monophosphate + H2O -> Dihydroneopterin + Phosphate | cytosol | 3.6.1.- | BMW96_RS04235 | -
GTPDPK: GTP diphosphokinase | ATP + GTP -> AMP + Guanosine 3'-diphosphate 5'-triphosphate + H+ | cytosol | 2.7.6.5 | BMW96_RS04030 or BMW96_RS11670 | -
GDPTPDP: Guanosine 3'-diphosphate 5'-triphosphate 3'-diphosphatase | Guanosine 3'-diphosphate 5'-triphosphate + H2O -> GTP + Diphosphate | cytosol | 3.1.7.2 | - | -
HMPK1: Hydroxymethylpyrimidine kinase (ATP) | 4-Amino-5-hydroxymethyl-2-methylpyrimidine + ATP -> 4-Amino-2-methyl-5-phosphomethylpyrimidine + ADP + H+ | cytosol | 2.7.1.49 | BMW96_RS06140 or thiD | -
PMPK: Phosphomethylpyrimidine kinase | 4-Amino-2-methyl-5-phosphomethylpyrimidine + ATP -> 2-Methyl-4-amino-5-hydroxymethylpyrimidine diphosphate + ADP | cytosol | 2.7.4.7 | BMW96_RS06140 or thiD | -
2MAHMP: 2-Methyl-4-amino-5-hydroxymethylpyrimidine diphosphatase | 2-Methyl-4-amino-5-hydroxymethylpyrimidine diphosphate + H2O -> 4-Amino-2-methyl-5-phosphomethylpyrimidine + H+ + Phosphate | cytosol | - | BMW96_RS04295 | -
NADDP: NAD diphosphatase | H2O + NAD+ -> AMP + 2 H+ + NMN | cytosol | 3.6.1.9 | ligA | -
NMNAT: Nicotinamide-nucleotide adenylyltransferase | ATP + H+ + NMN -> NAD+ + Diphosphate | cytosol | 2.7.7.18 | BMW96_RS00165 | -
NADK: NAD kinase | ATP + NAD+ -> ADP + H+ + NADP+ | cytosol | 2.7.1.23 | BMW96_RS09335 | -
NADPPPS: NADP phosphatase | H2O + NADP+ -> NAD+ + Phosphate | cytosol | 3.1.3.- | - | -
NADS1: NAD synthase (nh3) | ATP + Deamino-NAD+ + Ammonium -> AMP + H+ + NAD+ + Diphosphate | cytosol | 6.3.1.5 | mnmA or BMW96_RS09175 or nadE | -
NNAM: Nicotinamidase | H2O + Nicotinamide -> Nicotinate + Ammonium | cytosol | 3.5.1.19 | BMW96_RS09945 | -
NPHS: Naphthoate synthase | O-Succinylbenzoyl-CoA -> CoA + 1,4-Dihydroxy-2-naphthoate | cytosol | 4.1.3.36 | - | -
PNTK: Pantothenate kinase | ATP + (R)-Pantothenate -> D-4'-Phosphopantothenate + ADP + H+ | cytosol | 2.7.1.33 | BMW96_RS00015 or udk | -
PPNCL2: Phosphopantothenate-cysteine ligase | D-4'-Phosphopantothenate + CTP + L-Cysteine -> N-((R)-4-Phosphopantothenoyl)-L-cysteine + CMP + H+ + Diphosphate | cytosol | 6.3.2.5 | coaBC | -
PPCDC: Phosphopantothenoylcysteine decarboxylase | N-((R)-4-Phosphopantothenoyl)-L-cysteine + H+ -> CO2 + Pantetheine 4'-phosphate | cytosol | 4.1.1.36 | coaBC | -
PTPATi: Pantetheine-phosphate adenylyltransferase | ATP + H+ + Pantetheine 4'-phosphate -> Dephospho-CoA + Diphosphate | cytosol | 2.7.7.3 | coaD | -
DPCOAK: Dephospho-CoA kinase | ATP + Dephospho-CoA -> ADP + CoA + H+ | cytosol | 2.7.1.24 | coaE | -
RBFK: Riboflavin kinase | ATP + Riboflavin -> ADP + FMN + H+ | cytosol | 2.7.1.26 | BMW96_RS01265 or BMW96_RS06045 | -
FMNAT: FMN adenylyltransferase | ATP + FMN + H+ -> FAD + Diphosphate | cytosol | 2.7.7.2 | BMW96_RS01265 | -
BTS5: Biotin synthase | [2Fe-2S] iron-sulfur cluster + S-Adenosyl-L-methionine + Dethiobiotin -> [2Fe-1S] desulfurated iron-sulfur cluster + Biotin + 5'-Deoxyadenosine + H+ + L-Methionine | cytosol | - | bioB | -
I2FE2SR: ISC [2Fe-2S] regeneration | [2Fe-1S] desulfurated iron-sulfur cluster + IscS with bound sulfur + IscU scaffold protein -> 4 H+ + IscS sulfur acceptor protein + IscU with bound [2Fe-2S] cluster | cytosol | - | (BMW96_RS00685 and BMW96_RS05135) or (BMW96_RS01235 and BMW96_RS05135) or (BMW96_RS01235 and sufU) | -
ICYSDS: ISC Cysteine desulfuration | L-Cysteine + IscS sulfur acceptor protein -> L-Alanine + IscS with bound sulfur | cytosol | - | BMW96_RS00685 or BMW96_RS01235 | -
I2FE2ST: ISC [2Fe-2S] Transfer | 4 H+ + IscU with bound [2Fe-2S] cluster -> [2Fe-2S] iron-sulfur cluster + IscU scaffold protein | cytosol | - | (BMW96_RS00685 and BMW96_RS05135) or (BMW96_RS01235 and BMW96_RS05135) | -

Genes: BMW96_RS04295, thrC, BMW96_RS00180, mltG, hydE, bioB, BMW96_RS12505, ispE, BMW96_RS02160, BMW96_RS01660, BMW96_RS09670, BMW96_RS00285, BMW96_RS02630, BMW96_RS04225, BMW96_RS04235, coaE, BMW96_RS01065, dxs, BMW96_RS01265, folE, queF, BMW96_RS04030, BMW96_RS11670, BMW96_RS06140, thiD, BMW96_RS00685, BMW96_RS05135, BMW96_RS01235, sufU, ispG, ispF, ispD, ligA, BMW96_RS09335, mnmA, BMW96_RS09175, nadE, BMW96_RS00165, BMW96_RS09945, nadC, serC, BMW96_RS09440, BMW96_RS00015, udk, coaBC, coaD, nadA, BMW96_RS06045, hydG, thiI, BMW96_RS13275, WP_092354421.1, BMW96_RS01075